One subsystem of bin_219 (David-Lee86/min-com-choc), a genome-scale metabolic model of an organism or community that the file does not name: 9 reactions and 9 genes.

- H+ + pyruvate + D-glyceraldehyde 3-phosphate -> 1-deoxy-D-xylulose 5-phosphate + CO2 in the cytosol. 1-Deoxy-D-xylulose-5-phosphate pyruvate-lyase (carboxylating), encoded by (bin_219_contig2_16635_17156_-) or (bin_219_contig2_15173_16630_-).
- 1-deoxy-D-xylulose 5-phosphate + NADPH + H+ -> 2-C-methyl-D-erythritol 4-phosphate + NADP+ in the cytosol. 1-Deoxy-D-xylulose-5-phosphate isomeroreductase, encoded by bin_219_contig29_148973_150061_-.
- H+ + 2-C-methyl-D-erythritol 4-phosphate + CTP -> 4-(cytidine 5'-diphospho)-2-C-methyl-D-erythritol + diphosphate in the cytosol. CTP: 2-C-Methyl-D-erythritol 4-phosphate cytidylyltransferase, encoded by (bin_219_contig29_63185_63517_+) or (bin_219_contig42_95312_96226_+) or (bin_219_contig29_63642_63896_+).
- 4-(cytidine 5'-diphospho)-2-C-methyl-D-erythritol + ATP -> H+ + 2-phospho-4-(cytidine 5'-diphospho)-2-C-methyl-D-erythritol + ADP in the cytosol. ATP: 4-(Cytidine 5'-diphospho)-2-C-methyl-D-erythritol, encoded by bin_219_contig18_22058_22813_+.
- 2-phospho-4-(cytidine 5'-diphospho)-2-C-methyl-D-erythritol -> 2-C-methyl-D-erythritol-2,4-cyclodiphosphate + CMP in the cytosol. 2-Phospho-4-(cytidine 5'-diphospho)-2-C-methyl-D-erythritol, encoded by (bin_219_contig29_63185_63517_+) or (bin_219_contig42_95312_96226_+) or (bin_219_contig29_63642_63896_+).
- 2-C-methyl-D-erythritol-2,4-cyclodiphosphate + a reduced flavodoxin -> (E)-4-hydroxy-3-methylbut-2-en-1-yl diphosphate + an oxidized flavodoxin + H2O + H+ in the cytosol. RXN-15878, encoded by bin_219_contig12_7776_8921_+.
- (E)-4-hydroxy-3-methylbut-2-en-1-yl diphosphate + 2 a reduced ferredoxin [iron-sulfur] cluster + 2 H+ -> prenyl diphosphate + 2 an oxidized ferredoxin [iron-sulfur] cluster + H2O in the cytosol. dimethyallyl diphosphate:NADP+ oxidoreductase, encoded by bin_219_contig41_61657_63030_-.
- 3-methylbut-3-en-1-yl diphosphate <-> prenyl diphosphate in the cytosol. Isopentenyl-diphosphate delta3-delta2-isomerase, no gene assigned.
- (E)-4-hydroxy-3-methylbut-2-en-1-yl diphosphate + 2 a reduced ferredoxin [iron-sulfur] cluster + 2 H+ -> 3-methylbut-3-en-1-yl diphosphate + 2 an oxidized ferredoxin [iron-sulfur] cluster + H2O in the cytosol. isopentenyl-diphosphate:NAD(P)+ oxidoreductase, encoded by bin_219_contig41_61657_63030_-.

Genes: bin_219_contig41_61657_63030_-, bin_219_contig12_7776_8921_+, bin_219_contig29_63185_63517_+, bin_219_contig42_95312_96226_+, bin_219_contig29_63642_63896_+, bin_219_contig2_16635_17156_-, bin_219_contig2_15173_16630_-, bin_219_contig18_22058_22813_+, bin_219_contig29_148973_150061_-

Subsystem: methylerythritol phosphate pathway I